A KEGG organism pathway
Organism: Pedobacter sp. PACM 27299 (Prokaryotes > Bacteria > Bacteroidota > Pedobacter)
The steps and any description are KEGG's general ones. This genome's genes are matched to them by orthology.

[Reaction sequence 1]
Step 1: L-Valine <=> 3-Methyl-2-oxobutanoic acid. L-Valine + 2-Oxoglutarate <=> 3-Methyl-2-oxobutanoic acid + L-Glutamate (R01214, EC 2.6.1.42). Catalysed by branched-chain amino acid aminotransferase: AQ505_24795, AQ505_21570, AQ505_04420.
Step 2: 3-Methyl-2-oxobutanoic acid => 2-Dehydropantoate. 5,10-Methylenetetrahydrofolate + 3-Methyl-2-oxobutanoic acid + H2O <=> Tetrahydrofolate + 2-Dehydropantoate (R01226, EC 2.1.2.11). Catalysed by 3-methyl-2-oxobutanoate hydroxymethyltransferase: AQ505_23235.
Step 3: 2-Dehydropantoate <=> (R)-Pantoate. (R)-Pantoate + NADP+ <=> 2-Dehydropantoate + NADPH + H+ (R02472, EC 1.1.1.169). Catalysed by 2-dehydropantoate 2-reductase: AQ505_19405.
Step 4: New starting compound: L-Aspartate => beta-Alanine. L-Aspartate <=> beta-Alanine + CO2 (R00489, EC 4.1.1.11). Catalysed by aspartate 1-decarboxylase: AQ505_25445.
Step 5: (R)-Pantoate + beta-Alanine => Pantothenate. ATP + (R)-Pantoate + beta-Alanine <=> AMP + Diphosphate + Pantothenate (R02473, EC 6.3.2.1). Catalysed by pantoate--beta-alanine ligase: AQ505_25450.

[Reaction sequence 2]
Step 1: Pantothenate => D-4'-Phosphopantothenate. ATP + Pantothenate <=> ADP + D-4'-Phosphopantothenate (R03018, EC 2.7.1.33). Catalysed by type III pantothenate kinase: AQ505_01775.
Step 2: D-4'-Phosphopantothenate => (R)-4'-Phosphopantothenoyl-L-cysteine. CTP + D-4'-Phosphopantothenate + L-Cysteine <=> CMP + Diphosphate + (R)-4'-Phosphopantothenoyl-L-cysteine (R04231, EC 6.3.2.5). Catalysed by phosphopantothenoylcysteine decarboxylase / phosphopantothenate---cysteine ligase: AQ505_22110.
Step 3: (R)-4'-Phosphopantothenoyl-L-cysteine => Pantetheine 4'-phosphate. (R)-4'-Phosphopantothenoyl-L-cysteine <=> Pantetheine 4'-phosphate + CO2 (R03269, EC 4.1.1.36). Catalysed by phosphopantothenoylcysteine decarboxylase / phosphopantothenate---cysteine ligase: AQ505_22110.
Step 4: Pantetheine 4'-phosphate <=> Dephospho-CoA. ATP + Pantetheine 4'-phosphate <=> Diphosphate + Dephospho-CoA (R03035, EC 2.7.7.3). Catalysed by pantetheine-phosphate adenylyltransferase: AQ505_20605.
Step 5: Dephospho-CoA => CoA. ATP + Dephospho-CoA <=> ADP + CoA (R00130, EC 2.7.1.24). Catalysed by dephospho-CoA kinase: AQ505_20990.

[Further reactions]
3-Aminopropanal => beta-Alanine. 3-Aminopropanal + NAD+ + H2O <=> beta-Alanine + NADH + H+ (R00904, EC 1.2.1.3). Catalysed by aldehyde dehydrogenase (NAD+): AQ505_00595, AQ505_18645.
CoA + Apo-[acyl-carrier protein] => Acyl-carrier protein + Adenosine 3',5'-bisphosphate. CoA + Apo-[acyl-carrier protein] <=> Adenosine 3',5'-bisphosphate + Acyl-carrier protein (R01625, EC 2.7.8.-). Catalysed by 4'-phosphopantetheinyl transferase: AQ505_10285, AQ505_24935.
Pyruvate => (S)-2-Acetolactate. (S)-2-Acetolactate + CO2 <=> 2 Pyruvate (R00226, EC 2.2.1.6). Catalysed by acetolactate synthase I/II/III large subunit: AQ505_04410; acetolactate synthase I/III small subunit: AQ505_04405.
(S)-2-Acetolactate => (R)-2,3-Dihydroxy-3-methylbutanoate. (R)-2,3-Dihydroxy-3-methylbutanoate + NADP+ <=> (S)-2-Acetolactate + NADPH + H+ (R04439, EC 1.1.1.86). Catalysed by ketol-acid reductoisomerase: AQ505_04395.
(R)-2,3-Dihydroxy-3-methylbutanoate => 3-Methyl-2-oxobutanoic acid. (R)-2,3-Dihydroxy-3-methylbutanoate <=> 3-Methyl-2-oxobutanoic acid + H2O (R04441, EC 4.2.1.9). Catalysed by dihydroxy-acid dehydratase: AQ505_04415.
Pantetheine => Pantetheine 4'-phosphate. ATP + Pantetheine <=> ADP + Pantetheine 4'-phosphate (R02971, EC 2.7.1.33). Catalysed by type III pantothenate kinase: AQ505_01775.
N-((R)-Pantothenoyl)-L-cysteine => (R)-4'-Phosphopantothenoyl-L-cysteine. ATP + N-((R)-Pantothenoyl)-L-cysteine <=> ADP + (R)-4'-Phosphopantothenoyl-L-cysteine (R04391, EC 2.7.1.33). Catalysed by type III pantothenate kinase: AQ505_01775.

Name of this pathway: Pantothenate and CoA biosynthesis - Pedobacter sp. PACM 27299
KEGG pathway pep00770
Class: Metabolism > Metabolism of cofactors and vitamins

[Modules complete in this genome]
Valine/isoleucine biosynthesis, pyruvate => valine / 2-oxobutanoate => isoleucine (M00019)
Pantothenate biosynthesis, valine/L-aspartate => pantothenate (M00119)
Coenzyme A biosynthesis, pantothenate => CoA (M00120)
